One subsystem of AGORA2 Enterobacter cloacae subsp cloacae ATCC 13047, a genome-scale metabolic model of Enterobacter cloacae subsp cloacae ATCC 13047, version 2.01: 3 reactions and 2 genes.

1. 3-Hydroxy-OPC4-CoA :NAD+ Oxidoreductase
   3-Hydroxy-OPC4-CoA + NAD+ <=> 3-Oxo-OPC4-CoA + H+ + NADH  (cytosol)
   Genes: ECL_04951 or ECL_03682

2. 3-Hydroxy-OPC6-CoA:NAD+ Oxidoreductase
   3-Hydroxy-OPC6-CoA + NAD+ <=> 3-Oxo-OPC6-CoA + H+ + NADH  (cytosol)
   Genes: ECL_04951 or ECL_03682

3. 3-Hydroxy-OPC8-CoA:NAD+ Oxidoreductase
   3-Hydroxy-OPC8-CoA + NAD+ <=> 3-Oxo-OPC8-CoA + H+ + NADH  (cytosol)
   Genes: ECL_03682 or ECL_04951

Subsystem: Fatty acid biosynthesis